One subsystem of Path2Models BMID000000140557, a genome-scale metabolic model of Shewanella violacea (strain JCM 10179 / CIP 106290 / LMG 19151 / DSS12): 20 reactions and 38 genes.
The model assigns no subsystems; reactions are grouped by the KEGG pathway of their KEGG reaction, so a group may be only a fragment of its pathway. Arrows are two-way because the pipeline did not curate directions.

reaction | equation | compartment | EC | gene rule | PMID
pyruvate:pyruvate acetaldehydetransferase (decarboxylating) | H(+) + 2 pyruvate ⇌ CO(2) + 2-acetyllactate | intracellular | 2.2.1.6, 4.1.3.18 | SVI_2593 or SVI_2594 or SVI_3867 or SVI_3868 or MetaCyc_GCRO_2695_MONOMER or MetaCyc_GCRO_2696_MONOMER or MetaCyc_GCRO_4009_MONOMER or MetaCyc_GCRO_4010_MONOMER | -
2,3-Dihydroxy-3-methylbutanoate:NADP+ oxidoreductase (isomerizing) | H(+) + 2-acetyllactate + NADPH ⇌ NADP(+) + 2,3-dihydroxy-3-methylbutanoate | intracellular | 1.1.1.86 | SVI_3870 or MetaCyc_GCRO_4012_MONOMER | -
2,3-Dihydroxy-3-methylbutanoate hydro-lyase | 2,3-dihydroxy-3-methylbutanoate ⇌ H2O + 3-methyl-2-oxobutanoate | intracellular | 4.2.1.9 | SVI_3865 or MetaCyc_GCRO_4007_MONOMER | -
L-Valine:2-oxoglutarate aminotransferase | 3-methyl-2-oxobutanoate + L-glutamate ⇌ L-valine zwitterion + 2-oxoglutarate | intracellular | 2.6.1.42, 2.6.1.6 | SVI_3866 or SVI_3956 or SVI_1816 or SVI_2029 or SVI_2946 or MetaCyc_GCRO_4008_MONOMER or MetaCyc_GCRO_4099_MONOMER | -
5,10-Methylenetetrahydrofolate:3-methyl-2-oxobutanoate hydroxymethyltransferase | (6R)-5,10-methylenetetrahydrofolate + H2O + 3-methyl-2-oxobutanoate ⇌ (6S)-5,6,7,8-tetrahydrofolate + 2-dehydropantoate | intracellular | 2.1.2.11 | SVI_3624 or MetaCyc_GCRO_3761_MONOMER | -
(R)-Pantoate:NADP+ 2-oxidoreductase | H(+) + NADPH + 2-dehydropantoate ⇌ NADP(+) + (R)-pantoate | intracellular | 1.1.1.169 | SVI_3358 or MetaCyc_GCRO_3481_MONOMER | -
(R)-Pantoate:beta-alanine ligase (AMP-forming) | H(+) + diphosphate(3-) + AMP + (R)-pantothenate ⇌ beta-alanine zwitterion + ATP + (R)-pantoate | intracellular | 6.3.2.1 | SVI_3626 or MetaCyc_GCRO_3763_MONOMER | -
L-aspartate 1-carboxy-lyase (beta-alanine-forming) | H(+) + L-aspartate(1-) ⇌ CO(2) + beta-alanine zwitterion | intracellular | 4.1.1.11, 4.1.1.15 | SVI_3021 | -
Pantothenate amidohydrolase | H2O + (R)-pantothenate ⇌ beta-alanine zwitterion + (R)-pantoate | intracellular | 3.5.1.22 | SVI_3626 | -
N-[(R)-4'-Phosphopantothenoyl]-L-cysteine carboxy-lyase | H(+) + N-[(R)-4-phosphonatopantothenoyl]-L-cysteinate ⇌ CO(2) + D-pantetheine 4'-phosphate | intracellular | 4.1.1.36 | SVI_4060 or MetaCyc_GCRO_4213_MONOMER | -
ATP:pantothenate 4'-phosphotransferase | H(+) + D-pantetheine 4'-phosphate + ADP ⇌ pantetheine + ATP | intracellular | 2.7.1.33, 2.7.1.34 | SVI_4177 | -
ATP:pantetheine-4'-phosphate adenylyltransferase | H(+) + ATP + D-pantetheine 4'-phosphate ⇌ diphosphate(3-) + 3'-dephospho-CoA(2-) | intracellular | 2.7.7.3 | SVI_0111 or MetaCyc_GCRO_117_MONOMER | -
ATP:dephospho-CoA 3'-phosphotransferase | H(+) + CoA + ADP ⇌ ATP + 3'-dephospho-CoA(2-) | intracellular | 2.7.1.24 | SVI_0254 or MetaCyc_GCRO_263_MONOMER | -
Dephospho-CoA nucleotidohydrolase | H2O + 3'-dephospho-CoA(2-) ⇌ 2 H(+) + AMP + D-pantetheine 4'-phosphate | intracellular | 3.6.1.9 | SVI_0111 | -
[Acyl-carrier-protein] 4'-pantetheine-phosphohydrolase | H2O + holo-[acyl-carrier protein] ⇌ apo-[acyl-carrier protein] + D-pantetheine 4'-phosphate | intracellular | 3.1.4.14 | - | -
CoA:apo-[acyl-carrier-protein] pantetheinephosphotransferase | CoA + apo-[acyl-carrier protein] ⇌ adenosine 3',5'-bisphosphate + holo-[acyl-carrier protein] | intracellular | 2.7.8.-, 2.7.8.7 | SVI_0942 or SVI_1206 or MetaCyc_GCRO_969_MONOMER or MetaCyc_GCRO_1237_MONOMER | -
(R)-4'-Phosphopantothenate:L-cysteine ligase | H(+) + diphosphate(3-) + AMP + N-[(R)-4-phosphonatopantothenoyl]-L-cysteinate ⇌ ATP + (R)-4'-phosphopantothenate + L-cysteine zwitterion | intracellular | 6.3.2.5 | SVI_4060 | -
(R)-4'-Phosphopantothenate:L-cysteine ligase | (R)-4'-phosphopantothenate + L-cysteine zwitterion + CTP(3-) ⇌ H(+) + diphosphate(3-) + CMP + N-[(R)-4-phosphonatopantothenoyl]-L-cysteinate | intracellular | 6.3.2.5 | SVI_4060 or MetaCyc_GCRO_4213_MONOMER | -
ATP:pantothenate 4'-phosphotransferase | H(+) + N-[(R)-4-phosphonatopantothenoyl]-L-cysteinate + ADP ⇌ ATP + N-[(R)-pantothenoyl]-L-cysteinate | intracellular | 2.7.1.33 | SVI_4177 | -
ATP:pantothenate 4'-phosphotransferase | H(+) + (R)-4'-phosphopantothenate + ADP ⇌ ATP + (R)-pantothenate | intracellular | 2.7.1.33 | SVI_4177 or MetaCyc_GCRO_4336_MONOMER | -

Subsystem: Pantothenate and CoA biosynthesis